Path2Models BMID000000142270: Glycerophospholipid metabolism
Organism: Mycoplasma gallisepticum NY01_2001.047-5-1P
7 reactions and 7 genes.
The model assigns no subsystems; reactions are grouped by the KEGG pathway of their KEGG reaction, so a group may be only a fragment of its pathway. Arrows are two-way because the pipeline did not curate directions.

- H(+) + CMP + 3-(3-sn-phosphatidyl)-sn-glycerol 1-phosphate ⇌ a CDP-diacylglycerol + sn-glycerol 3-phosphate(2-) in the intracellular. CDP-diacylglycerol:sn-glycerol-3-phosphate 3-phosphatidyltransferase (EC 2.7.8.5), encoded by HFMG01NYA_2037. KEGG R01801.
- H(+) + diphosphate(3-) + a CDP-diacylglycerol ⇌ H(+) + a 1,2-diacylglycerol-3-phosphate + CTP(3-) in the intracellular. CTP:phosphatidate cytidyltransferase (EC 2.7.7.41), encoded by HFMG01NYA_0655. KEGG R01799.
- a 1,2-diacylglycerol-3-phosphate + CoA ⇌ 1-acyl-sn-glycerol 3-phosphate + acyl-CoA in the intracellular. acyl-CoA:1-acyl-sn-glycerol-3-phosphate 2-O-acyltransferase (EC 2.3.1.51), encoded by HFMG01NYA_3061. KEGG R02241.
- CoA + 1-acyl-sn-glycerol 3-phosphate ⇌ acyl-CoA + sn-glycerol 3-phosphate(2-) in the intracellular. acyl-CoA:sn-glycerol-3-phosphate 1-O-acyltransferase (EC 2.3.1.15), encoded by HFMG01NYA_2938 or HFMG01NYA_3758. KEGG R00851.
- H(+) + NADH(2-) + glycerone phosphate ⇌ sn-glycerol 3-phosphate(2-) + NAD(+) in the intracellular. sn-Glycerol-3-phosphate:NAD+ 2-oxidoreductase (EC 1.1.1.261, 1.1.1.8, 1.1.1.94), encoded by HFMG01NYA_2185. KEGG R00842.
- H(+) + NADPH + glycerone phosphate ⇌ NADP(+) + sn-glycerol 3-phosphate(2-) in the intracellular. sn-Glycerol-3-phosphate:NADP+ 2-oxidoreductase (EC 1.1.1.261, 1.1.1.94), encoded by HFMG01NYA_2185. KEGG R00844.
- H(+) + sn-glycerol 3-phosphate(2-) + FAD ⇌ H(+) + FADH2 + glycerone phosphate in the intracellular. sn-Glycerol-3-phosphate:(acceptor) 2-oxidoreductase (EC 1.1.5.3, 1.1.99.5), encoded by HFMG01NYA_0098. KEGG R00848.